Pathway: Bacterial secretion system - Salmonella enterica subsp. enterica serovar Bovismorbificans
KEGG pathway senb03070
Organism: Salmonella enterica subsp. enterica serovar Bovismorbificans (Prokaryotes > Bacteria > Enterobacteria > Salmonella)
Genes are placed on KEGG's reference pathway by orthology. The organism may not use every step.
Class: Environmental Information Processing > Membrane transport

## Genes
BN855_32660: outer membrane protein TolC [K12340]
ssaG (BN855_14450): putative pathogenicity island protein [K03221]
eprI (BN855_29130): type III secretion apparatus needle protein [K03221]
BN855_14330: type III secretion outer membrane pore, YscC/HrcC family [K03219]
BN855_14480: hypothetical protein [K03222]
epaP (BN855_14580): type III secretion apparatus protein, YscR/HrcR family [K03226]
BN855_14590: type III secretion system apparatus protein [K03227]
epaR (BN855_14600): type III secretion apparatus protein SpaR/YscT/HrcT [K03228]
ssaU (BN855_14610): putative type III secretion protein [K03229]
BN855_14530: hypothetical protein [K03230]
BN855_29360: invasion protein InvA [K03230]
BN855_14540: type III secretion apparatus H+-transporting two-sector ATPase [K03224; EC 7.4.2.8]
epaO (BN855_14570): type III secretion apparatus protein, YscQ/HrcQ family [K03225]
spaO (BN855_29310): surface presentation of antigens [K03225]
secD (BN855_4040): protein-export membrane protein SecD [K03072]
secF (BN855_4050): protein-export membrane protein SecF [K03074]
secE (BN855_42140): preprotein translocase SecE subunit [K03073]
secG (BN855_33700): preprotein translocase, SecG subunit [K03075]
secY (BN855_34990): preprotein translocase of IISP family [K03076]
yajC (BN855_4030): preprotein translocase, YajC subunit [K03210]
BN855_39310: hypothetical protein [K03217]
secA (BN855_1420): preprotein translocase, SecA subunit [K03070; EC 7.4.2.8]
yacA (BN855_1410): conserved hypothetical protein [K13301]
ftsY (BN855_36460): cell division protein [K03110]
BN855_37960: hypothetical protein [K03071]
ffh (BN855_27710): signal recognition particle protein [K03106; EC 3.6.5.4]
BN855_40450: Sec-independent protein translocase protein TatA [K03116]
BN855_40460: Sec-independent protein translocase protein TatB [K03117]
tatC (BN855_40470): twin arginine-targeting protein translocase TatC [K03118]
BN855_6250: twin arginine-targeting protein translocase,TatA/E family [K03425]
BN855_32050: putative cytoplasmic protein [K11903]
